Glycerolipid metabolism in Chlamydia trachomatis L2b/Ams4
Subsystem of Path2Models BMID000000142837, a genome-scale metabolic model of Chlamydia trachomatis L2b/Ams4. It holds 2 reactions and 7 genes.
The model assigns no subsystems; reactions are grouped by the KEGG pathway of their KEGG reaction, so a group may be only a fragment of its pathway. Arrows are two-way because the pipeline did not curate directions.

- a 1,2-diacylglycerol-3-phosphate + CoA <-> 1-acyl-sn-glycerol 3-phosphate + acyl-CoA in the intracellular. acyl-CoA:1-acyl-sn-glycerol-3-phosphate 2-O-acyltransferase (EC 2.3.1.51), encoded by L2BAMS4_00473 or L2BAMS4_00823 or MetaCyc_GJU4_480_MONOMER or MetaCyc_GJU4_824_MONOMER.
- CoA + 1-acyl-sn-glycerol 3-phosphate <-> acyl-CoA + sn-glycerol 3-phosphate(2-) in the intracellular. acyl-CoA:sn-glycerol-3-phosphate 1-O-acyltransferase (EC 2.3.1.15), encoded by L2BAMS4_00857 or L2BAMS4_00862 or MetaCyc_GJU4_858_MONOMER.